One subsystem of EMBL GEMs Methylovorus glucosetrophus SIP3 4, a genome-scale metabolic model of Methylovorus glucosetrophus SIP3 4: 5 reactions and 5 genes.
The model file names no subsystems; reactions are grouped by the subsystem or pathway that their identifiers have in BiGG, VMH, KEGG or MetaCyc, so a group may be only a fragment of its pathway.

reaction | equation | compartment | EC | gene rule | PMID
GLYCL 2 | CO2 + 5,10-Methylenetetrahydrofolate + NADH + Ammonium → Glycine + NAD+ + 5,6,7,8-Tetrahydrofolate | cytosol | 2.1.2.10 | WP_015830970.1 | -
Carboxylic acid dissociation | CO2 + H2O ⇌ Carbonic acid | cytosol | - | WP_015829387.1 or WP_015829444.1 | -
Nitric oxide dioxygenase | NADH + 2 Nitric oxide + 2 O2 → H+ + NAD+ + 2 Nitrate | cytosol | 1.14.12.17 | WP_015830715.1 | -
Ferredoxin-nitrate reductase | 2 H+ + Nitrate + 2 Reduced ferredoxin → H2O + Nitrite + 2 Oxidized ferredoxin | cytosol | 1.7.7.2 | WP_015829277.1 | -
Nitric oxide dioxygenase | NADPH + 2 Nitric oxide + 2 O2 → H+ + NADP+ + 2 Nitrate | cytosol | 1.14.12.17 | WP_015830715.1 | -

Genes: WP_015830970.1, WP_015829387.1, WP_015829444.1, WP_015829277.1, WP_015830715.1

Subsystem: Nitrogen metabolism